Aminoacyl-tRNA biosynthesis - Rickettsia canadensis McKiel
KEGG pathway rcm00970
Organism: Rickettsia canadensis McKiel (Prokaryotes > Bacteria > Alphaproteobacteria > Rickettsia)
The steps and any description are KEGG's general ones. This genome's genes are matched to them by orthology.
Class: Genetic Information Processing > Translation

Reactions:
L-Tyrosine => L-Tyrosyl-tRNA(Tyr). ATP + L-Tyrosine + tRNA(Tyr) <=> AMP + Diphosphate + L-Tyrosyl-tRNA(Tyr) (R02918, EC 6.1.1.1). Catalysed by tyrosyl-tRNA synthetase: A1E_02185.
L-Alanine => L-Alanyl-tRNA. ATP + L-Alanine + tRNA(Ala) <=> AMP + Diphosphate + L-Alanyl-tRNA (R03038, EC 6.1.1.7). Catalysed by alanyl-tRNA synthetase: alaS (A1E_05485).
L-Arginine => L-Arginyl-tRNA(Arg). ATP + L-Arginine + tRNA(Arg) <=> AMP + Diphosphate + L-Arginyl-tRNA(Arg) (R03646, EC 6.1.1.19). Catalysed by arginyl-tRNA synthetase: A1E_00310.
L-Asparaginyl-tRNA(Asn) => L-Aspartyl-tRNA(Asn). L-Asparaginyl-tRNA(Asn) + L-Glutamate + Orthophosphate + ADP <=> L-Aspartyl-tRNA(Asn) + L-Glutamine + ATP + H2O (R04212, EC 6.3.5.6). Catalysed by aspartyl-tRNA(Asn)/glutamyl-tRNA(Gln) amidotransferase subunit A: gatA (A1E_00780); aspartyl-tRNA(Asn)/glutamyl-tRNA(Gln) amidotransferase subunit B: gatB (A1E_00775); aspartyl-tRNA(Asn)/glutamyl-tRNA(Gln) amidotransferase subunit C: gatC (A1E_00785).
L-Cysteine => L-Cysteinyl-tRNA(Cys). ATP + L-Cysteine + tRNA(Cys) <=> AMP + Diphosphate + L-Cysteinyl-tRNA(Cys) (R03650, EC 6.1.1.16). Catalysed by cysteinyl-tRNA synthetase: cysS (A1E_00410).
Glutaminyl-tRNA => L-Glutamyl-tRNA(Gln). Glutaminyl-tRNA + L-Glutamate + Orthophosphate + ADP <=> L-Glutamyl-tRNA(Gln) + L-Glutamine + ATP + H2O (R03905, EC 6.3.5.7). Catalysed by aspartyl-tRNA(Asn)/glutamyl-tRNA(Gln) amidotransferase subunit A: gatA; aspartyl-tRNA(Asn)/glutamyl-tRNA(Gln) amidotransferase subunit B: gatB; aspartyl-tRNA(Asn)/glutamyl-tRNA(Gln) amidotransferase subunit C: gatC.
Glycine => Glycyl-tRNA(Gly). ATP + Glycine + tRNA(Gly) <=> AMP + Diphosphate + Glycyl-tRNA(Gly) (R03654, EC 6.1.1.14). Catalysed by glycyl-tRNA synthetase alpha chain: A1E_05445; glycyl-tRNA synthetase beta chain: glyS (A1E_05440).
L-Histidine => L-Histidyl-tRNA(His). ATP + L-Histidine + tRNA(His) <=> AMP + Diphosphate + L-Histidyl-tRNA(His) (R03655, EC 6.1.1.21). Catalysed by histidyl-tRNA synthetase: A1E_04010.
L-Isoleucine => L-Isoleucyl-tRNA(Ile). ATP + L-Isoleucine + tRNA(Ile) <=> AMP + Diphosphate + L-Isoleucyl-tRNA(Ile) (R03656, EC 6.1.1.5). Catalysed by isoleucyl-tRNA synthetase: A1E_01685.
L-Leucine => L-Leucyl-tRNA. ATP + L-Leucine + tRNA(Leu) <=> AMP + Diphosphate + L-Leucyl-tRNA (R03657, EC 6.1.1.4). Catalysed by leucyl-tRNA synthetase: A1E_03250.
L-Lysine => L-Lysyl-tRNA. ATP + L-Lysine + tRNA(Lys) <=> AMP + Diphosphate + L-Lysyl-tRNA (R03658, EC 6.1.1.6). Catalysed by lysyl-tRNA synthetase, class I: A1E_03595.
L-Methionine => L-Methionyl-tRNA. ATP + L-Methionine + tRNA(Met) <=> AMP + Diphosphate + L-Methionyl-tRNA (R03659, EC 6.1.1.10). Catalysed by methionyl-tRNA synthetase: A1E_04540.
L-Methionyl-tRNA + 10-Formyltetrahydrofolate <=> Tetrahydrofolate + N-Formylmethionyl-tRNA (R03940, EC 2.1.2.9). Catalysed by methionyl-tRNA formyltransferase: A1E_01205.
L-Phenylalanine => L-Phenylalanyl-tRNA(Phe). ATP + L-Phenylalanine + tRNA(Phe) <=> AMP + Diphosphate + L-Phenylalanyl-tRNA(Phe) (R03660, EC 6.1.1.20). Catalysed by phenylalanyl-tRNA synthetase alpha chain: A1E_03270; phenylalanyl-tRNA synthetase beta chain: A1E_03265.
L-Proline => L-Prolyl-tRNA(Pro). ATP + L-Proline + tRNA(Pro) <=> AMP + Diphosphate + L-Prolyl-tRNA(Pro) (R03661, EC 6.1.1.15). Catalysed by prolyl-tRNA synthetase: A1E_03495.
L-Serine => L-Seryl-tRNA(Ser). ATP + L-Serine + tRNA(Ser) <=> AMP + Diphosphate + L-Seryl-tRNA(Ser) (R03662, EC 6.1.1.11). Catalysed by seryl-tRNA synthetase: A1E_05000.
L-Threonine => L-Threonyl-tRNA(Thr). ATP + L-Threonine + tRNA(Thr) <=> AMP + Diphosphate + L-Threonyl-tRNA(Thr) (R03663, EC 6.1.1.3). Catalysed by threonyl-tRNA synthetase: A1E_01265.
L-Tryptophan => L-Tryptophanyl-tRNA(Trp). ATP + L-Tryptophan + tRNA(Trp) <=> AMP + Diphosphate + L-Tryptophanyl-tRNA(Trp) (R03664, EC 6.1.1.2). Catalysed by tryptophanyl-tRNA synthetase: A1E_02425.
L-Valine => L-Valyl-tRNA(Val). ATP + L-Valine + tRNA(Val) <=> AMP + Diphosphate + L-Valyl-tRNA(Val) (R03665, EC 6.1.1.9). Catalysed by valyl-tRNA synthetase: A1E_04565.
L-Aspartate => L-Aspartyl-tRNA(Asp). tRNA(Asp) + L-Aspartate + ATP <=> L-Aspartyl-tRNA(Asp) + Diphosphate + AMP (R05577, EC 6.1.1.12). Catalysed by aspartyl-tRNA synthetase: A1E_00745.
L-Glutamate => L-Glutamyl-tRNA(Glu). tRNA(Glu) + L-Glutamate + ATP <=> L-Glutamyl-tRNA(Glu) + Diphosphate + AMP (R05578, EC 6.1.1.17). Catalysed by glutamyl-tRNA synthetase: gltX (A1E_01635), A1E_03870.
L-Serine => L-Seryl-tRNA(Sec). ATP + L-Serine + tRNA(Sec) <=> AMP + Diphosphate + L-Seryl-tRNA(Sec) (R08218, EC 6.1.1.11). Catalysed by seryl-tRNA synthetase: A1E_05000.

Other genes on the map:
A1E_t05704: tRNA-Ala [K14218]
A1E_t05716: tRNA-Ala [K14218]
A1E_t05706: tRNA-Arg [K14219]
A1E_t05710: tRNA-Arg [K14219]
A1E_t05742: tRNA-Arg [K14219]
A1E_t05698: tRNA-Asn [K14220]
A1E_t05720: tRNA-Asp [K14221]
A1E_t05726: tRNA-Cys [K14222]
A1E_t05708: tRNA-Gln [K14223]
A1E_t05684: tRNA-Glu [K14224]
A1E_t05700: tRNA-Gly [K14225]
A1E_t05730: tRNA-Gly [K14225]
A1E_t05736: tRNA-His [K14226]
A1E_t05722: tRNA-Ile [K14227]
A1E_t05702: tRNA-Leu [K14228]
A1E_t05734: tRNA-Leu [K14228]
A1E_t05744: tRNA-Leu [K14228]
A1E_t05724: tRNA-Lys [K14229]
A1E_t05688: tRNA-Met [K14230]
A1E_t05696: tRNA-Met [K14230]
A1E_t05738: tRNA-Met [K14230]
A1E_t05682: tRNA-Phe [K14231]
A1E_t05740: tRNA-Pro [K14232]
A1E_t05694: tRNA-Ser [K14233]
A1E_t05712: tRNA-Ser [K14233]
A1E_t05714: tRNA-Ser [K14233]
A1E_t05686: tRNA-Thr [K14234]
A1E_t05692: tRNA-Thr [K14234]
A1E_t05746: tRNA-Thr [K14234]
A1E_t05690: tRNA-Trp [K14235]
A1E_t05732: tRNA-Tyr [K14236]
A1E_t05718: tRNA-Val [K14237]
A1E_t05728: tRNA-Val [K14237]
